Butanoate metabolism in Rhodobacter sphaeroides (strain KD131 / KCTC 12085)
Subsystem of Path2Models BMID000000140244, a genome-scale metabolic model of Rhodobacter sphaeroides (strain KD131 / KCTC 12085). It holds 29 reactions and 63 genes.
The model assigns no subsystems; reactions are grouped by the KEGG pathway of their KEGG reaction, so a group may be only a fragment of its pathway. Arrows are two-way because the pipeline did not curate directions.

- H2O + crotonoyl-CoA(4-) <-> (S)-3-hydroxybutanoyl-CoA(4-) in the intracellular. (S)-3-Hydroxybutanoyl-CoA hydro-lyase (EC 4.2.1.-, 4.2.1.116, 4.2.1.17, 4.2.1.55), encoded by RSKD131_0512 or RSKD131_2740 or MetaCyc_GH1P_3206_MONOMER or MetaCyc_GH1P_4274_MONOMER or MetaCyc_GH1P_4372_MONOMER or MetaCyc_GH1P_834_MONOMER or MetaCyc_GH1P_955_MONOMER or MetaCyc_GH1P_1513_MONOMER or MetaCyc_GH1P_2313_MONOMER or MetaCyc_GH1P_2687_MONOMER.
- H(+) + NADH(2-) + acetoacetyl-CoA(4-) <-> (S)-3-hydroxybutanoyl-CoA(4-) + NAD(+) in the intracellular. (S)-3-Hydroxybutanoyl-CoA:NAD+ oxidoreductase (EC 1.1.1.157, 1.1.1.211, 1.1.1.35), encoded by RSKD131_0512 or RSKD131_3703 or RSKD131_3108.
- (R)-3-hydroxybutanoyl-CoA(4-) <-> (S)-3-hydroxybutanoyl-CoA(4-) in the intracellular. (S)-3-Hydroxybutanoyl-CoA 3-epimerase (EC 5.1.2.3), encoded by RSKD131_0512.
- H(+) + acetoacetyl-CoA(4-) + NADPH <-> (S)-3-hydroxybutanoyl-CoA(4-) + NADP(+) in the intracellular. (S)-3-Hydroxybutanoyl-CoA:NADP+ oxidoreductase (EC 1.1.1.157, 1.1.1.35), encoded by RSKD131_3108 or RSKD131_0512 or RSKD131_3703.
- 2 H(+) + succinate(2-) + NADPH <-> 4-oxobutanoate + H2O + NADP(+) in the intracellular. Succinate-semialdehyde:NADP+ oxidoreductase (EC 1.2.1.16, 1.2.1.79), encoded by RSKD131_2404 or RSKD131_4373 or MetaCyc_GH1P_4442_MONOMER or MetaCyc_GH1P_2435_MONOMER.
- H(+) + acetoacetyl-CoA(4-) + NADPH <-> (R)-3-hydroxybutanoyl-CoA(4-) + NADP(+) in the intracellular. (R)-3-Hydroxybutanoyl-CoA:NADP+ oxidoreductase (EC 1.1.1.36), encoded by RSKD131_2105.
- H2O + crotonoyl-CoA(4-) <-> (R)-3-hydroxybutanoyl-CoA(4-) in the intracellular. (3R)-3-Hydroxybutanoyl-CoA hydro-lyase (EC 1.1.1.36, 4.2.1.55), encoded by RSKD131_2740 or MetaCyc_GH1P_2773_MONOMER.
- CoA + poly(3-hydroxybutyrate) <-> (R)-3-hydroxybutanoyl-CoA(4-) in the intracellular. R04254 (EC 2.3.1.-), encoded by RSKD131_1711 or RSKD131_2656.
- H(+) + butanal + NADPH <-> butan-1-ol + NADP(+) in the intracellular. R03545 (EC 1.1.1.-), no gene assigned.
- H(+) + NADH(2-) + butanal <-> butan-1-ol + NAD(+) in the intracellular. R03544 (EC 1.1.1.-), no gene assigned.
- (R)-3-hydroxybutanoate + NAD(+) <-> H(+) + NADH(2-) + acetoacetate in the intracellular. (R)-3-Hydroxybutanoate:NAD+ oxidoreductase (EC 1.1.1.30), encoded by RSKD131_1100 or MetaCyc_GH1P_1110_MONOMER.
- acetoacetate + acetyl-CoA(4-) <-> (3S)-3-hydroxy-3-methylglutaryl-CoA(5-) in the intracellular. (S)-3-hydroxy-3-methylglutaryl-CoA acetoacetate-lyase (acetyl-CoA-forming) (EC 4.1.3.4), encoded by RSKD131_0825 or MetaCyc_GH1P_833_MONOMER.
- acetoacetate + succinyl-CoA(5-) <-> acetoacetyl-CoA(4-) + succinate(2-) in the intracellular. succinyl-CoA:acetoacetate CoA-transferase (EC 2.8.3.5), encoded by RSKD131_0223 or RSKD131_0224.
- CoA + acetoacetyl-CoA(4-) <-> 2 acetyl-CoA(4-) in the intracellular. Acetyl-CoA:acetyl-CoA C-acetyltransferase (EC 2.3.1.16, 2.3.1.9), encoded by RSKD131_0513 or RSKD131_2104 or RSKD131_2752 or RSKD131_3358.
- H(+) + 2-hydroxyglutarate(2-) + acetyl-CoA(4-) <-> acetate + 2-Hydroxyglutaryl-CoA in the intracellular. (E)-Glutaconate CoA-transferase (EC 2.8.3.12), encoded by RSKD131_4360 or RSKD131_4361.
- acetyl-CoA(4-) + butyrate <-> butanoyl-CoA + acetate in the intracellular. Butanoyl-CoA:acetate CoA-transferase (EC 2.8.3.8), encoded by MetaCyc_GH1P_224_MONOMER.
- H(+) + butanoyl-CoA + NADPH <-> butanal + CoA + NADP(+) in the intracellular. butanal:NADP+ oxidoreductase (CoA-acylating) (EC 1.2.1.10, 1.2.1.57), no gene assigned.
- H(+) + crotonoyl-CoA(4-) + NADPH <-> butanoyl-CoA + NADP(+) in the intracellular. butanoyl-CoA:NADP+ 2,3-oxidoreductase (EC 1.3.1.86), no gene assigned.
- H(+) + NADH(2-) + crotonoyl-CoA(4-) <-> butanoyl-CoA + NAD(+) in the intracellular. Butanoyl-CoA:(acceptor) 2,3-oxidoreductase (EC 1.3.1.44, 1.3.8.1, 1.3.99.2), encoded by MetaCyc_GH1P_2382_MONOMER.
- 2 H(+) + NADH(2-) + succinate(2-) <-> 4-oxobutanoate + H2O + NAD(+) in the intracellular. Succinate-semialdehyde:NAD+ oxidoreductase (EC 1.2.1.16, 1.2.1.24), encoded by RSKD131_2404 or RSKD131_4373.
- (R)-malate(2-) + NAD(+) <-> NADH(2-) + CO(2) + pyruvate in the intracellular. (R)-Malate:NAD+ oxidoreductase (decarboxylating) (EC 1.1.1.83), encoded by RSKD131_3554 or RSKD131_3555 or RSKD131_4374.
- H(+) + 2 pyruvate <-> CO(2) + 2-acetyllactate in the intracellular. pyruvate:pyruvate acetaldehydetransferase (decarboxylating) (EC 2.2.1.6, 4.1.3.18), encoded by RSKD131_0947 or RSKD131_0948 or RSKD131_3327 or RSKD131_4310 or RSKD131_4355 or MetaCyc_GH1P_4379_MONOMER or MetaCyc_GH1P_956_MONOMER or MetaCyc_GH1P_957_MONOMER.
- H(+) + CO(2) + reduced ferredoxin + acetyl-CoA(4-) <-> CoA + oxidized ferredoxin + pyruvate in the intracellular. pyruvate:ferredoxin 2-oxidoreductase (CoA-acetylating) (EC 1.2.7.-, 1.2.7.1), encoded by RSKD131_0799 or RSKD131_0800 or RSKD131_0801 or RSKD131_1290 or RSKD131_2354 or RSKD131_4455.
- 4-oxobutanoate + L-alanine zwitterion <-> 4-aminobutanoate + pyruvate in the intracellular. 4-aminobutyrate transaminase (pyruvate dependent) (EC 2.6.1.-, 2.6.1.96), encoded by RSKD131_3436 or RSKD131_0486.
- 4-oxobutanoate + L-glutamate <-> 4-aminobutanoate + 2-oxoglutarate in the intracellular. 4-aminobutanoate:2-oxoglutarate aminotransferase (EC 2.6.1.19), encoded by RSKD131_0486 or RSKD131_3436 or MetaCyc_GH1P_492_MONOMER.
- CoA + pyruvate <-> acetyl-CoA(4-) + formate in the intracellular. Acetyl-CoA:formate C-acetyltransferase (EC 1.97.1.4, 2.3.1.54), encoded by RSKD131_0799 or RSKD131_0800 or RSKD131_0801 or RSKD131_1290 or RSKD131_2354 or RSKD131_4455.
- succinate(2-) + Ubiquinone <-> Ubiquinol + fumarate(2-) in the intracellular. Succinate:ubiquinone oxidoreductase (EC 1.3.5.1), encoded by RSKD131_2366 or RSKD131_2367 or RSKD131_2368 or RSKD131_2371 or RSKD131_3319 or RSKD131_3320 or RSKD131_3321 or RSKD131_3322.
- fumarate(2-) <-> maleate(2-) in the intracellular. Maleate cis-trans-isomerase (EC 5.2.1.1), no gene assigned.
- (R)-3-[(R)-3-hydroxybutanoyloxy]butanoate + Poly[(R)-3-hydroxybutanoate]x <-> H2O + poly(3-hydroxybutyrate) in the intracellular. R05118 (EC 3.1.1.75), encoded by RSKD131_1712.